cerevisiaeMod2accoa (notblank/Sacaromises-B-and-C): Tyrosine, Tryptophan, and Phenylalanine Metabolism
Organism: Saccharomyces cerevisiae S288C
29 reactions and 27 genes.
The model file names no subsystems; reactions are grouped by the subsystem or pathway that their identifiers have in BiGG, VMH, KEGG or MetaCyc, so a group may be only a fragment of its pathway.

1. Aldehyde dehydrogenase  indole 3 acetaldehyde  NADP   mitochondrial, EC 1.2.1.5
   H2O + Indole 3 acetaldehyde + NADP+ => 2 H+ + Indole 3 acetate + NADPH  (mitochondria)
   Genes: ALD4 [YOR374W] or ALD5 [YER073W]

2. Amidase, EC 3.5.1.11, 3.5.1.4
   H2O + 2 Phenylacetamide => Ammonium + Phenylacetic acid  (cytosol)
   Genes: AMD2 [YDR242W]

3. Amidase, EC 3.5.1.4
   H2O + Indole 3 acetamide => Indole 3 acetate + Ammonium  (cytosol)
   Genes: AMD2 [YDR242W]

4. Catalase A  peroxisomal, EC 1.11.1.21, 1.11.1.6
   2 Hydrogen peroxide => 2 H2O + O2  (peroxisome/glyoxysome)
   Genes: CTA1 [YDR256C]

5. 3-deoxy-D-arabino-heptulosonate 7-phosphate synthetase, EC 2.5.1.54
   D-Erythrose 4-phosphate + H2O + Phosphoenolpyruvate => 2-Dehydro-3-deoxy-D-arabino-heptonate 7-phosphate + Phosphate  (cytosol)
   Genes: ARO4 [YBR249C] or ARO3 [YDR035W]

6. 3-dehydroquinate synthase, EC 4.2.3.4
   2-Dehydro-3-deoxy-D-arabino-heptonate 7-phosphate => 3-Dehydroquinate + Phosphate  (cytosol)
   Genes: ARO1 [YDR127W]

7. 3-dehydroquinate dehydratase, irreversible, EC 4.2.1.10
   3-Dehydroquinate => 3-Dehydroshikimate + H2O  (cytosol)
   Genes: ARO1 [YDR127W]

8. Shikimate dehydrogenase, EC 1.1.1.25, 1.1.1.282
   3-Dehydroshikimate + H+ + NADPH => NADP+ + Shikimate  (cytosol)
   Genes: ARO1 [YDR127W]

9. Shikimate kinase, EC 2.7.1.71
   ATP + Shikimate => ADP + H+ + Shikimate 5-phosphate  (cytosol)
   Genes: ARO1 [YDR127W]

10. 3-phosphoshikimate 1-carboxyvinyltransferase, EC 2.5.1.19
   Phosphoenolpyruvate + Shikimate 5-phosphate => 5-O-(1-Carboxyvinyl)-3-phosphoshikimate + Phosphate  (cytosol)
   Genes: ARO1 [YDR127W]

11. Chorismate synthase, EC 4.2.3.5
   5-O-(1-Carboxyvinyl)-3-phosphoshikimate => Chorismate + Phosphate  (cytosol)
   Genes: ARO2 [YGL148W]

12. Anthranilate synthase, EC 4.1.3.27
   Chorismate + L-Glutamine => Anthranilate + L-Glutamate + H+ + Pyruvate  (cytosol)
   Genes: TRP2 [YER090W] and TRP3 [YKL211C]

13. Anthranilate phosphoribosyltransferase, EC 2.4.2.18
   Anthranilate + 5-Phospho-alpha-D-ribose 1-diphosphate => Diphosphate + N-(5-Phospho-D-ribosyl)anthranilate  (cytosol)
   Genes: TRP4 [YDR354W]

14. Phosphoribosylanthranilate isomerase (irreversible), EC 5.3.1.24
   N-(5-Phospho-D-ribosyl)anthranilate => 1-(2-Carboxyphenylamino)-1-deoxy-D-ribulose 5-phosphate  (cytosol)
   Genes: TRP1 [YDR007W]

15. Indole-3-glycerol-phosphate synthase, EC 4.1.1.48
   1-(2-Carboxyphenylamino)-1-deoxy-D-ribulose 5-phosphate + H+ => C'-(3-Indolyl)-glycerol 3-phosphate + CO2 + H2O  (cytosol)
   Genes: TRP3 [YKL211C]

16. Tryptophan synthase (indoleglycerol phosphate), EC 4.2.1.20
   C'-(3-Indolyl)-glycerol 3-phosphate + L-Serine => Glyceraldehyde 3-phosphate + H2O + L-Tryptophan  (cytosol)
   Genes: TRP5 [YGL026C]

17. Phenylalanine transaminase, EC 2.6.1.1, 2.6.1.5, 2.6.1.57
   2-Oxoglutarate + L-Phenylalanine <=> L-Glutamate + Phenylpyruvate  (cytosol)
   Genes: ARO9 [YHR137W] or ARO8 [YGL202W]

18. Tyrosine transaminase  irreversible, EC 2.6.1.1, 2.6.1.5, 2.6.1.57
   3-(4-Hydroxyphenyl)pyruvate + L-Glutamate => 2-Oxoglutarate + L-Tyrosine  (cytosol)
   Genes: ARO8 [YGL202W] or ARO9 [YHR137W] or AAT2 [YLR027C]

19. L tyrosine N formyltransferase
   10-Formyltetrahydrofolate + L-Tyrosine => N Formyl L tyrosine + H+ + 5,6,7,8-Tetrahydrofolate  (cytosol)
   Genes: DIT1 [YDR403W]

20. N formyltyrosine oxidase
   2 N Formyl L tyrosine + H+ + NADPH => N N bisformyl dityrosine + NADP+  (cytosol)
   Genes: DIT2 [YDR402C] and NCP1 [YHR042W]

21. Chorismate mutase, EC 5.4.99.5
   Chorismate => Prephenate  (cytosol)
   Genes: ARO7 [YPR060C]

22. Prephenate dehydrogenase, EC 1.3.1.12
   NAD+ + Prephenate => 3-(4-Hydroxyphenyl)pyruvate + CO2 + NADH  (cytosol)

23. Prephenate dehydrogenase  NADP, EC 1.3.1.13
   NADP+ + Prephenate => 3-(4-Hydroxyphenyl)pyruvate + CO2 + NADPH  (cytosol)
   Genes: TYR1 [YBR166C]

24. Prephenate dehydratase, EC 4.2.1.51, 4.2.1.91
   H+ + Prephenate => CO2 + H2O + Phenylpyruvate  (cytosol)
   Genes: PHA2 [YNL316C]

25. 2 deoxy D arabino heptulosonate 7 phosphate synthetase  mitochondrial, EC 2.5.1.54
   D-Erythrose 4-phosphate + H2O + Phosphoenolpyruvate => 2-Dehydro-3-deoxy-D-arabino-heptonate 7-phosphate + Phosphate  (mitochondria)
   Genes: ARO3 [YDR035W]

26. Diamine transaminase, EC 2.3.1.57
   Acetyl-CoA + Spermine => N1 Acetylspermine + CoA + H+  (cytosol)

27. Indole 3 pyruvate decarboxylase, EC 4.1.1.43, 4.1.1.74
   H+ + Indolepyruvate <=> CO2 + Indole 3 acetaldehyde  (cytosol)
   Genes: PDC5 [YLR134W] or PDC1 [YLR044C] or PDC6 [YGR087C] or ARO10 [YDR380W]

28. Aldehyde dehydrogenase  indole 3 acetaldehyde  NADP, EC 1.2.1.5
   H2O + Indole 3 acetaldehyde + NADP+ => 2 H+ + Indole 3 acetate + NADPH  (cytosol)
   Genes: ALD6 [YPL061W]

29. Tyrosine transaminase  irreversible  peroxisomal, EC 2.6.1.1, 2.6.1.5, 2.6.1.57
   3-(4-Hydroxyphenyl)pyruvate + L-Glutamate => 2-Oxoglutarate + L-Tyrosine  (peroxisome/glyoxysome)
   Genes: AAT2 [YLR027C]